Transport, periplasmatic in Salmonella enterica subsp enterica serovar Paratyphi A str GZ9A00052 (part 1 of 2)
Subsystem of AGORA2 Salmonella enterica subsp enterica serovar Paratyphi A str GZ9A00052, a genome-scale metabolic model of Salmonella enterica subsp enterica serovar Paratyphi A str GZ9A00052, version 2.01. It holds 412 reactions.

1. (S)-propane-1,2-diol diffusion extracellular to periplasm
   (S)-propane-1,2-diol [extracellular space] <=> (S)-propane-1,2-diol [periplasm]

2. S-Propane-1,2-diol facilitated transport, periplasmatic
   (S)-propane-1,2-diol [periplasm] <=> (S)-propane-1,2-diol [cytosol]

3. 1,5-Diaminopentane diffusion extracellular to periplasm
   1,5-Diaminopentane [extracellular space] <=> 1,5-Diaminopentane [periplasm]

4. Lysine/Cadaverine antiporter, periplasmatic
   1,5-Diaminopentane [cytosol] + H+ [periplasm] + L-lysine [periplasm] <=> 1,5-Diaminopentane [periplasm] + H+ [cytosol] + L-lysine [cytosol]

5. L-lysine reversible transport via proton symport, periplasmatic
   H+ [periplasm] + L-lysine [periplasm] <=> H+ [cytosol] + L-lysine [cytosol]

6. L-lysine transport out via proton antiport (cytoplasm to extracellular), periplasmatic
   H+ [periplasm] + L-lysine [cytosol] => H+ [cytosol] + L-lysine [periplasm]

7. L-lysine diffusion extracellular to periplasm
   L-lysine [extracellular space] <=> L-lysine [periplasm]

8. 1,5-Diaminopentane (cadaverine) export, periplasmatic
   1,5-Diaminopentane [cytosol] => 1,5-Diaminopentane [periplasm]

9. 2-Dehydro-3-deoxy-D-gluconate diffusion extracellular to periplasm
   2-Dehydro-3-deoxy-D-gluconate [extracellular space] <=> 2-Dehydro-3-deoxy-D-gluconate [periplasm]

10. 2-dehydro-3-deoxy-D-gluconate transport via proton symport, reversible, periplasmatic
   2-Dehydro-3-deoxy-D-gluconate [periplasm] + H+ [periplasm] <=> 2-Dehydro-3-deoxy-D-gluconate [cytosol] + H+ [cytosol]

11. 2-Demethylmenaquinone 8 diffusion extracellular to periplasm
   2-Demethylmenaquinone 8 [extracellular space] <=> 2-Demethylmenaquinone 8 [periplasm]

12. 2-Demethylmenaquinone 8 uptake via ABC transporter, periplasmatic
   2-Demethylmenaquinone 8 [periplasm] + ATP [cytosol] + H2O [cytosol] => 2-Demethylmenaquinone 8 [cytosol] + ADP [cytosol] + H+ [cytosol] + phosphate [cytosol]

13. (3,4-dihydroxyphenyl)acetate diffusion extracellular to periplasm
   (3,4-dihydroxyphenyl)acetate [extracellular space] <=> (3,4-dihydroxyphenyl)acetate [periplasm]

14. (3,4-dihydroxyphenyl)acetate transport in via proton symport reversible, periplasmatic
   (3,4-dihydroxyphenyl)acetate [periplasm] + H+ [periplasm] <=> (3,4-dihydroxyphenyl)acetate [cytosol] + H+ [cytosol]

15. L-dopa diffusion extracellular to periplasm
   L-dopa [extracellular space] <=> L-dopa [periplasm]

16. L-Dopa/Dopamine antiport, periplasmatic
   L-dopa [periplasm] + Dopamine [cytosol] <=> L-dopa [cytosol] + Dopamine [periplasm]

17. Dopamine diffusion extracellular to periplasm
   Dopamine [extracellular space] <=> Dopamine [periplasm]

18. 3-Hydroxyphenylacetate diffusion extracellular to periplasm
   3-Hydroxyphenylacetate [extracellular space] <=> 3-Hydroxyphenylacetate [periplasm]

19. 3-Hydroxyphenylacetate transport in via proton symport reversible, periplasmatic
   3-Hydroxyphenylacetate [periplasm] + H+ [periplasm] <=> 3-Hydroxyphenylacetate [cytosol] + H+ [cytosol]

20. 4-Aminobutanoate diffusion extracellular to periplasm
   4-Aminobutanoate [extracellular space] <=> 4-Aminobutanoate [periplasm]

21. Transport of 4-Aminobutyrate  via Proton Symport, Reversible, periplasmatic
   4-Aminobutanoate [periplasm] + H+ [periplasm] <=> 4-Aminobutanoate [cytosol] + H+ [cytosol]

22. 5-aminosalicylic acid (Mesalamine) diffusion extracellular to periplasm
   5-Aminosalicylic Acid (Mesalamine) [extracellular space] <=> 5-Aminosalicylic Acid (Mesalamine) [periplasm]

23. 5-aminosalicylic acid permease, periplasmatic
   5-Aminosalicylic Acid (Mesalamine) [periplasm] <=> 5-Aminosalicylic Acid (Mesalamine) [cytosol]

24. 5-Fluorouracil diffusion extracellular to periplasm
   5-Fluorouracil [extracellular space] <=> 5-Fluorouracil [periplasm]

25. 5-Fluorouracil transport via Faciliated Diffusion, periplasmatic
   5-Fluorouracil [periplasm] <=> 5-Fluorouracil [cytosol]

26. 7-Aminoclonazepam diffusion extracellular to periplasm
   7-Aminoclonazepam [extracellular space] <=> 7-Aminoclonazepam [periplasm]

27. N-Acetyl-5-Aminosalicylic Acid permease, periplasmatic
   N-Acetyl-5-Aminosalicylic Acid [cytosol] <=> N-Acetyl-5-Aminosalicylic Acid [periplasm]

28. N-Acetyl-5-Aminosalicylic Acid diffusion extracellular to periplasm
   N-Acetyl-5-Aminosalicylic Acid [extracellular space] <=> N-Acetyl-5-Aminosalicylic Acid [periplasm]

29. acetaldehyde diffusion extracellular to periplasm
   Acetaldehyde [extracellular space] <=> Acetaldehyde [periplasm]

30. Acetaldehyde Reversible Transport, periplasmatic
   Acetaldehyde [periplasm] <=> Acetaldehyde [cytosol]

31. N-acetyl-D-glucosamine diffusion extracellular to periplasm
   N-acetyl-D-glucosamine [extracellular space] <=> N-acetyl-D-glucosamine [periplasm]

32. N-acetylglucosamine transport via proton symport irreversible, periplasmatic
   N-acetyl-D-glucosamine [periplasm] + H+ [periplasm] => N-acetyl-D-glucosamine [cytosol] + H+ [cytosol]

33. N-Acetyl-D-glucosamine transport via PEP:Pyr PTS, periplasmatic
   N-acetyl-D-glucosamine [periplasm] + Phosphoenolpyruvate [cytosol] => N-acetyl-D-glucosamine 6-phosphate(2-) [cytosol] + Pyruvate [cytosol]

34. Transport of Pyruvate Reversible via Proton Symport, periplasmatic
   H+ [periplasm] + Pyruvate [periplasm] <=> H+ [cytosol] + Pyruvate [cytosol]

35. N-Acetylisoniazid permease, periplasmatic
   N-Acetylisoniazid [cytosol] <=> N-Acetylisoniazid [periplasm]

36. N-Acetylisoniazid diffusion extracellular to periplasm
   N-Acetylisoniazid [extracellular space] <=> N-Acetylisoniazid [periplasm]

37. N-acetylneuraminate diffusion extracellular to periplasm
   N-acetylneuraminate [extracellular space] <=> N-acetylneuraminate [periplasm]

38. N-acetylneuraminic acid uptake via ABC transporter, periplasmatic
   N-acetylneuraminate [periplasm] + ATP [cytosol] + H2O [cytosol] => N-acetylneuraminate [cytosol] + ADP [cytosol] + H+ [cytosol] + phosphate [cytosol]

39. acetate diffusion extracellular to periplasm
   Acetate [extracellular space] <=> Acetate [periplasm]

40. acetate transporter, periplasmatic
   Acetate [periplasm] <=> Acetate [cytosol]

41. Adenine diffusion extracellular to periplasm
   Adenine [extracellular space] <=> Adenine [periplasm]

42. Adenosine diffusion extracellular to periplasm
   Adenosine [extracellular space] <=> Adenosine [periplasm]

43. Adenosine Transport Cnt3, periplasmatic
   Adenosine [periplasm] + H+ [periplasm] <=> Adenosine [cytosol] + H+ [cytosol]

44. Adenosylcobalamin diffusion extracellular to periplasm
   Adenosylcobalamin [extracellular space] <=> Adenosylcobalamin [periplasm]

45. Adenosylcobalamin transport via ABC system, periplasmatic
   Adenosylcobalamin [periplasm] + ATP [cytosol] + H2O [cytosol] => Adenosylcobalamin [cytosol] + ADP [cytosol] + H+ [cytosol] + phosphate [cytosol]

46. Release of B12 by SIMPle Diffusion, periplasmatic
   Adenosylcobalamin [cytosol] => Adenosylcobalamin [periplasm]

47. 2-Oxoglutarate diffusion extracellular to periplasm
   2-Oxoglutarate [extracellular space] <=> 2-Oxoglutarate [periplasm]

48. 2-oxoglutarate reversible transport via symport, periplasmatic
   2-Oxoglutarate [periplasm] + H+ [periplasm] <=> 2-Oxoglutarate [cytosol] + H+ [cytosol]

49. L-alanyl-L-aspartate diffusion extracellular to periplasm
   L-alanyl-L-aspartate [extracellular space] <=> L-alanyl-L-aspartate [periplasm]

50. L-alanyl-L-aspartate transport via ABC system, periplasmatic
   L-alanyl-L-aspartate [periplasm] + ATP [cytosol] + H2O [cytosol] => ADP [cytosol] + L-alanyl-L-aspartate [cytosol] + H+ [cytosol] + phosphate [cytosol]

51. L-alanyl-L-glutamine diffusion extracellular to periplasm
   L-alanyl-L-glutamine [extracellular space] <=> L-alanyl-L-glutamine [periplasm]

52. L-alanyl-L-glutamine transport via ABC system, periplasmatic
   L-alanyl-L-glutamine [periplasm] + ATP [cytosol] + H2O [cytosol] => ADP [cytosol] + L-alanyl-L-glutamine [cytosol] + H+ [cytosol] + phosphate [cytosol]

53. L-alanyl-L-glutamate diffusion extracellular to periplasm
   L-alanyl-L-glutamate [extracellular space] <=> L-alanyl-L-glutamate [periplasm]

54. L-alanyl-L-glutamate transport via ABC system, periplasmatic
   L-alanyl-L-glutamate [periplasm] + ATP [cytosol] + H2O [cytosol] => ADP [cytosol] + L-alanyl-L-glutamate [cytosol] + H+ [cytosol] + phosphate [cytosol]

55. L-alanylglycine diffusion extracellular to periplasm
   L-alanylglycine [extracellular space] <=> L-alanylglycine [periplasm]

56. L-alanylglycine transport via ABC system, periplasmatic
   L-alanylglycine [periplasm] + ATP [cytosol] + H2O [cytosol] => ADP [cytosol] + L-alanylglycine [cytosol] + H+ [cytosol] + phosphate [cytosol]

57. L-alanyl-L-histidine diffusion extracellular to periplasm
   L-alanyl-L-histidine [extracellular space] <=> L-alanyl-L-histidine [periplasm]

58. L-alanyl-L-histidine transport via ABC system, periplasmatic
   L-alanyl-L-histidine [periplasm] + ATP [cytosol] + H2O [cytosol] => ADP [cytosol] + L-alanyl-L-histidine [cytosol] + H+ [cytosol] + phosphate [cytosol]

59. L-alanyl-L-leucine diffusion extracellular to periplasm
   L-alanyl-L-leucine [extracellular space] <=> L-alanyl-L-leucine [periplasm]

60. L-alanyl-L-leucine transport via ABC system, periplasmatic
   L-alanyl-L-leucine [periplasm] + ATP [cytosol] + H2O [cytosol] => ADP [cytosol] + L-alanyl-L-leucine [cytosol] + H+ [cytosol] + phosphate [cytosol]

61. L-alanyl-L-threonine diffusion extracellular to periplasm
   L-alanyl-L-threonine [extracellular space] <=> L-alanyl-L-threonine [periplasm]

62. L-alanyl-L-threonine transport via ABC system, periplasmatic
   L-alanyl-L-threonine [periplasm] + ATP [cytosol] + H2O [cytosol] => ADP [cytosol] + L-alanyl-L-threonine [cytosol] + H+ [cytosol] + phosphate [cytosol]

63. D-alanine diffusion extracellular to periplasm
   D-alanine [extracellular space] <=> D-alanine [periplasm]

64. D-Alanine Transport via Proton Symport, periplasmatic
   D-alanine [periplasm] + H+ [periplasm] <=> D-alanine [cytosol] + H+ [cytosol]

65. L-alanine diffusion extracellular to periplasm
   L-alanine [extracellular space] <=> L-alanine [periplasm]

66. Transport of Alanine via Pat4, periplasmatic
   L-alanine [periplasm] <=> L-alanine [cytosol]

67. L-alanine transport in via proton symport, periplasmatic
   L-alanine [periplasm] + H+ [periplasm] => L-alanine [cytosol] + H+ [cytosol]

68. 7-Amino Nitrozepam diffusion extracellular to periplasm
   7-Amino Nitrozepam [extracellular space] <=> 7-Amino Nitrozepam [periplasm]

69. L-arabinose diffusion extracellular to periplasm
   L-arabinose [extracellular space] <=> L-arabinose [periplasm]

70. L-arabinose transport via ABC system, periplasmatic, EC 3.6.3.17
   L-arabinose [periplasm] + ATP [cytosol] + H2O [cytosol] => ADP [cytosol] + L-arabinose [cytosol] + H+ [cytosol] + phosphate [cytosol]

71. Arbutin diffusion extracellular to periplasm
   Arbutin [extracellular space] <=> Arbutin [periplasm]

72. arbutin transport via PEP:Pyr PTS, periplasmatic
   Arbutin [periplasm] + Phosphoenolpyruvate [cytosol] => Arbutin 6-phosphate [cytosol] + Pyruvate [cytosol]

73. L-arginine diffusion extracellular to periplasm
   L-arginine [extracellular space] <=> L-arginine [periplasm]

74. Y+Lat2 Utilized Transport, periplasmatic
   L-arginine [periplasm] + Ornithine [cytosol] <=> L-arginine [cytosol] + Ornithine [periplasm]

75. ornithine transport via ABC system, periplasmatic, EC 3.6.3.21
   ATP [cytosol] + H2O [cytosol] + Ornithine [periplasm] => ADP [cytosol] + H+ [cytosol] + Ornithine [cytosol] + phosphate [cytosol]

76. orntithine reversible transport in via proton symport, periplasmatic
   H+ [periplasm] + Ornithine [periplasm] <=> H+ [cytosol] + Ornithine [cytosol]

77. putrescine/ornithine antiporter, periplasmatic
   Ornithine [cytosol] + Putrescine [periplasm] <=> Ornithine [periplasm] + Putrescine [cytosol]

78. Ornithine diffusion extracellular to periplasm
   Ornithine [extracellular space] <=> Ornithine [periplasm]

79. L-aspartate diffusion extracellular to periplasm
   L-aspartate [extracellular space] <=> L-aspartate [periplasm]

80. L-aspartate transport via ABC system, periplasmatic, EC 3.6.3.21
   L-aspartate [periplasm] + ATP [cytosol] + H2O [cytosol] => ADP [cytosol] + L-aspartate [cytosol] + H+ [cytosol] + phosphate [cytosol]

81. Aspartate transport via proton symport (2 H) irreversible, periplasmatic
   L-aspartate [periplasm] + 2 H+ [periplasm] => L-aspartate [cytosol] + 2 H+ [cytosol]

82. L-asparate transport via proton symport (3 H), periplasmatic
   L-aspartate [periplasm] + 3 H+ [periplasm] => L-aspartate [cytosol] + 3 H+ [cytosol]

83. Benzamide transport via proton symport, periplasm
   Benzamide [periplasm] + H+ [periplasm] <=> Benzamide [cytosol] + H+ [cytosol]

84. beta-glucuronidase reaction product export Benzoate, periplasmatic
   benzoate [cytosol] => benzoate [periplasm]

85. benzoate diffusion extracellular to periplasm
   benzoate [extracellular space] <=> benzoate [periplasm]

86. calcium(2+) diffusion extracellular to periplasm, EC 3.6.3.8
   calcium(2+) [extracellular space] <=> calcium(2+) [periplasm]

87. Calcium transport via proton antiport, irreversible, periplasmatic
   calcium(2+) [periplasm] + H+ [cytosol] => calcium(2+) [cytosol] + H+ [periplasm]

88. Cob(I)alamin diffusion extracellular to periplasm
   Cob(I)alamin [extracellular space] <=> Cob(I)alamin [periplasm]

89. Cob(1)alamin transport via ABC system, periplasmatic, EC 3.6.3.33
   ATP [cytosol] + Cob(I)alamin [periplasm] + H2O [cytosol] => ADP [cytosol] + Cob(I)alamin [cytosol] + H+ [cytosol] + phosphate [cytosol]

90. Cobalamin secretion, periplasmatic
   Cob(I)alamin [cytosol] => Cob(I)alamin [periplasm]

91. Cob(II)alamin diffusion extracellular to periplasm
   Cob(II)alamin [extracellular space] <=> Cob(II)alamin [periplasm]

92. Cob(II)alamin transport via ABC system, periplasmatic
   ATP [cytosol] + Cob(II)alamin [periplasm] + H2O [cytosol] => ADP [cytosol] + Cob(II)alamin [cytosol] + H+ [cytosol] + phosphate [cytosol]

93. cadmium transport out via ABC system, periplasmatic
   ATP [cytosol] + Cadmium [cytosol] + H2O [cytosol] => ADP [cytosol] + Cadmium [periplasm] + H+ [cytosol] + phosphate [cytosol]

94. Cadmium diffusion extracellular to periplasm
   Cadmium [extracellular space] <=> Cadmium [periplasm]

95. L-cysteinylglycine diffusion extracellular to periplasm
   L-cysteinylglycine [extracellular space] <=> L-cysteinylglycine [periplasm]

96. L-cysteinylglycine transport via ABC system, periplasmatic
   ATP [cytosol] + L-cysteinylglycine [periplasm] + H2O [cytosol] => ADP [cytosol] + L-cysteinylglycine [cytosol] + H+ [cytosol] + phosphate [cytosol]

97. Chloramphenicol diffusion extracellular to periplasm
   Chloramphenicol [extracellular space] <=> Chloramphenicol [periplasm]

98. Citrate diffusion extracellular to periplasm
   Citrate [extracellular space] <=> Citrate [periplasm]

99. citrate transport in via proton symport, periplasmatic
   Citrate [periplasm] + H+ [periplasm] => Citrate [cytosol] + H+ [cytosol]

100. Citrate transport via succinate antiport, periplasmatic
   Citrate [periplasm] + Succinate [cytosol] <=> Citrate [cytosol] + Succinate [periplasm]

101. succinate transport via proton symport (2 H), periplasmatic
   2 H+ [periplasm] + Succinate [periplasm] => 2 H+ [cytosol] + Succinate [cytosol]

102. Succinate transport via diffusion, periplasmatic
   Succinate [cytosol] <=> Succinate [periplasm]

103. Succintate transport via proton symport (3 H), periplasmatic
   3 H+ [periplasm] + Succinate [periplasm] => 3 H+ [cytosol] + Succinate [cytosol]

104. Succinate diffusion extracellular to periplasm
   Succinate [extracellular space] <=> Succinate [periplasm]

105. Chloride diffusion extracellular to periplasm
   Chloride [extracellular space] <=> Chloride [periplasm]

106. Major Facilitator(MFS) TCDB:2.A.1.14.6, periplasmatic
   Chloride [periplasm] <=> Chloride [cytosol]

107. carbon dioxide diffusion extracellular to periplasm
   CO2 [extracellular space] <=> CO2 [periplasm]

108. CO2 Transporter via Diffusion, periplasmatic
   CO2 [periplasm] <=> CO2 [cytosol]

109. Co2+ diffusion extracellular to periplasm
   Co2+ [extracellular space] <=> Co2+ [periplasm]

110. cobalt transport in/out via permease (no H+), periplasmatic
   Co2+ [cytosol] <=> Co2+ [periplasm]

111. L-Carnitine diffusion extracellular to periplasm
   L-Carnitine [extracellular space] <=> L-Carnitine [periplasm]

112. Carnitine/butyrobetaine antiporter, periplasmatic
   L-Carnitine [periplasm] + gamma-butyrobetaine [cytosol] <=> L-Carnitine [cytosol] + gamma-butyrobetaine [periplasm]

113. gamma-butyrobetaine diffusion extracellular to periplasm
   gamma-butyrobetaine [extracellular space] <=> gamma-butyrobetaine [periplasm]

114. cytosine diffusion extracellular to periplasm
   cytosine [extracellular space] <=> cytosine [periplasm]

115. cytosine transport in via proton symport, periplasmatic
   cytosine [periplasm] + H+ [periplasm] => cytosine [cytosol] + H+ [cytosol]

116. crotonobetaine diffusion extracellular to periplasm
   crotonobetaine [extracellular space] <=> crotonobetaine [periplasm]

117. Crotonobetaine transport, periplasmatic
   crotonobetaine [cytosol] => crotonobetaine [periplasm]

118. Cu2+ diffusion extracellular to periplasm
   Cu2+ [extracellular space] <=> Cu2+ [periplasm]

119. Copper transport via ABC system, periplasmatic
   ATP [cytosol] + Cu2+ [periplasm] + H2O [cytosol] => ADP [cytosol] + Cu2+ [cytosol] + H+ [cytosol] + phosphate [cytosol]

120. Copper export via ATPase, periplasmatic
   ATP [cytosol] + Cu2+ [cytosol] + H2O [cytosol] => ADP [cytosol] + Cu2+ [periplasm] + H+ [cytosol] + phosphate [cytosol]

121. L-cysteine diffusion extracellular to periplasm
   L-cysteine [extracellular space] <=> L-cysteine [periplasm]

122. L-cysteine reversible transport via proton symport, periplasmatic
   L-cysteine [periplasm] + H+ [periplasm] <=> L-cysteine [cytosol] + H+ [cytosol]

123. Cytidine diffusion extracellular to periplasm
   Cytidine [extracellular space] <=> Cytidine [periplasm]

124. Cytidine Transport in via Proton Symport, Reversible, periplasmatic
   Cytidine [periplasm] + H+ [periplasm] <=> Cytidine [cytosol] + H+ [cytosol]

125. Clonazepam diffusion extracellular to periplasm
   Clonazepam [extracellular space] <=> Clonazepam [periplasm]

126. 2-deoxyadenosine diffusion extracellular to periplasm
   2-deoxyadenosine [extracellular space] <=> 2-deoxyadenosine [periplasm]

127. deoxyadenosine transport in via proton symport reversible, periplasmatic
   2-deoxyadenosine [periplasm] + H+ [periplasm] <=> 2-deoxyadenosine [cytosol] + H+ [cytosol]

128. Deoxycytidine diffusion extracellular to periplasm
   Deoxycytidine [extracellular space] <=> Deoxycytidine [periplasm]

129. deoxycytidine transport in via proton symport reversible, periplasmatic
   Deoxycytidine [periplasm] + H+ [periplasm] <=> Deoxycytidine [cytosol] + H+ [cytosol]

130. Gemcitabine diffusion extracellular to periplasm
   Gemcitabine [extracellular space] <=> Gemcitabine [periplasm]

131. Cytidine Deaminase (Gemcitabine), periplasmatic
   Gemcitabine + H2O + H+ => 2,2-Difluorodeoxyuridine + Ammonium  (periplasm)

132. 2,2-Difluorodeoxyuridine diffusion extracellular to periplasm
   2,2-Difluorodeoxyuridine [extracellular space] <=> 2,2-Difluorodeoxyuridine [periplasm]

133. Deoxyguanosine diffusion extracellular to periplasm
   Deoxyguanosine [extracellular space] <=> Deoxyguanosine [periplasm]

134. deoxyguanosine transport in via proton symport, periplasmatic
   Deoxyguanosine [periplasm] + H+ [periplasm] => Deoxyguanosine [cytosol] + H+ [cytosol]

135. 5,6-Dihydro-5-fluorouracil diffusion extracellular to periplasm
   5,6-Dihydro-5-fluorouracil [extracellular space] <=> 5,6-Dihydro-5-fluorouracil [periplasm]

136. 5,6-Dihydro 5-Fluoro Uracil Transport via Faciliated Diffusion, periplasmatic
   5,6-Dihydro-5-fluorouracil [periplasm] <=> 5,6-Dihydro-5-fluorouracil [cytosol]

137. Deoxyinosine diffusion extracellular to periplasm
   Deoxyinosine [extracellular space] <=> Deoxyinosine [periplasm]

138. deoxyinosine transport in via proton symport, periplasmatic
   Deoxyinosine [periplasm] + H+ [periplasm] => Deoxyinosine [cytosol] + H+ [cytosol]

139. Dimethyl sulfoxide diffusion extracellular to periplasm
   Dimethyl sulfoxide [extracellular space] <=> Dimethyl sulfoxide [periplasm]

140. Dimethyl sulfide diffusion extracellular to periplasm
   Dimethyl sulfide [extracellular space] <=> Dimethyl sulfide [periplasm]

141. 2-deoxy-D-ribose diffusion extracellular to periplasm
   2-deoxy-D-ribose [extracellular space] <=> 2-deoxy-D-ribose [periplasm]

142. Deoxyribose transport via ABC system, periplasmatic
   ATP [cytosol] + 2-deoxy-D-ribose [periplasm] + H2O [cytosol] => ADP [cytosol] + 2-deoxy-D-ribose [cytosol] + H+ [cytosol] + phosphate [cytosol]

143. Deoxyuridine diffusion extracellular to periplasm
   Deoxyuridine [extracellular space] <=> Deoxyuridine [periplasm]

144. deoxyuridine transport in via proton symport, periplasmatic
   Deoxyuridine [periplasm] + H+ [periplasm] => Deoxyuridine [cytosol] + H+ [cytosol]

145. etha[c] diffusion extracellular to periplasm
   Ethanolamine [extracellular space] <=> Ethanolamine [periplasm]

146. Ethanolamine transport in via proton symport, periplasmatic
   Ethanolamine [periplasm] + H+ [periplasm] => Ethanolamine [cytosol] + H+ [cytosol]

147. ethanol diffusion extracellular to periplasm
   Ethanol [extracellular space] <=> Ethanol [periplasm]

148. ethanol reversible transport via proton symport, periplasmatic
   Ethanol [periplasm] + H+ [periplasm] <=> Ethanol [cytosol] + H+ [cytosol]

149. 5-Fluorocytosine diffusion extracellular to periplasm
   5-Fluorocytosine [extracellular space] <=> 5-Fluorocytosine [periplasm]

150. 5-fluorocytosine transport via Faciliated Diffusion, periplasmatic
   5-Fluorocytosine [periplasm] <=> 5-Fluorocytosine [cytosol]

151. Fe2+ diffusion extracellular to periplasm
   Fe2+ [extracellular space] <=> Fe2+ [periplasm]

152. iron (II) transport via ABC system, periplasmatic
   ATP [cytosol] + Fe2+ [periplasm] + H2O [cytosol] => ADP [cytosol] + Fe2+ [cytosol] + H+ [cytosol] + phosphate [cytosol]

153. Fe3+ diffusion extracellular to periplasm
   Fe3+ [extracellular space] <=> Fe3+ [periplasm]

154. iron (III) transport via ABC system, periplasmatic, EC 3.6.3.30
   ATP [cytosol] + Fe3+ [periplasm] + H2O [cytosol] => ADP [cytosol] + Fe3+ [cytosol] + H+ [cytosol] + phosphate [cytosol]

155. Ferrichrome diffusion extracellular to periplasm
   Ferrichrome [extracellular space] <=> Ferrichrome [periplasm]

156. Ferrichrome transport via ABC module, periplasmatic, EC 3.6.3.34
   ATP [cytosol] + Ferrichrome [periplasm] + H2O [cytosol] => ADP [cytosol] + Ferrichrome [cytosol] + H+ [cytosol] + phosphate [cytosol]

157. Formate diffusion extracellular to periplasm
   Formate [extracellular space] <=> Formate [periplasm]

158. formate transport in via proton symport, periplasmatic
   Formate [periplasm] + H+ [periplasm] <=> Formate [cytosol] + H+ [cytosol]

159. D-Fructose diffusion extracellular to periplasm
   D-Fructose [extracellular space] <=> D-Fructose [periplasm]

160. D-fructose transport via PEP:Pyr PTS, periplasmatic
   D-Fructose [periplasm] + Phosphoenolpyruvate [cytosol] => D-Fructose 1-phosphate [cytosol] + Pyruvate [cytosol]

161. L-fucose diffusion extracellular to periplasm
   L-fucose [extracellular space] <=> L-fucose [periplasm]

162. L-fucose transport via proton symport (2 per proton), periplasmatic
   2 L-fucose [periplasm] + H+ [periplasm] <=> 2 L-fucose [cytosol] + H+ [cytosol]

163. Fumarate diffusion extracellular to periplasm
   Fumarate [extracellular space] <=> Fumarate [periplasm]

164. Fumarate transport via proton symport (2 H), periplasmatic
   Fumarate [periplasm] + 2 H+ [periplasm] => Fumarate [cytosol] + 2 H+ [cytosol]

165. fumarate reversible transport via symport, periplasmatic
   Fumarate [periplasm] + H+ [periplasm] <=> Fumarate [cytosol] + H+ [cytosol]

166. D-Galactonate diffusion extracellular to periplasm
   D-Galactonate [extracellular space] <=> D-Galactonate [periplasm]

167. D-galactonate transport via proton symport, reversible, periplasmatic
   D-Galactonate [periplasm] + H+ [periplasm] <=> D-Galactonate [cytosol] + H+ [cytosol]

168. galactitol diffusion extracellular to periplasm
   galactitol [extracellular space] <=> galactitol [periplasm]

169. Galactitol transport via PEP:Pyr PTS, periplasmatic
   galactitol [periplasm] + Phosphoenolpyruvate [cytosol] => Galactitol 1-phosphate [cytosol] + Pyruvate [cytosol]

170. galacturonate transport in via proton symport, periplasmatic
   D-Galacturonate [cytosol] + H+ [cytosol] <=> D-Galacturonate [periplasm] + H+ [periplasm]

171. D-Galacturonate diffusion extracellular to periplasm
   D-Galacturonate [extracellular space] <=> D-Galacturonate [periplasm]

172. D-Galactose diffusion extracellular to periplasm
   D-Galactose [extracellular space] <=> D-Galactose [periplasm]

173. D-galactose transport via ABC system, periplasmatic, EC 3.6.3.17
   ATP [cytosol] + D-Galactose [periplasm] + H2O [cytosol] => ADP [cytosol] + D-Galactose [cytosol] + H+ [cytosol] + phosphate [cytosol]

174. D-Galactose Transport via Proton Symport, periplasmatic
   D-Galactose [periplasm] + 2 H+ [periplasm] <=> D-Galactose [cytosol] + 2 H+ [cytosol]

175. D-Glucosamine diffusion extracellular to periplasm
   D-Glucosamine [extracellular space] <=> D-Glucosamine [periplasm]

176. D-glucosamine transport via PEP:Pyr PTS, periplasmatic
   D-Glucosamine [periplasm] + Phosphoenolpyruvate [cytosol] => D-Glucosamine 6-phosphate [cytosol] + Pyruvate [cytosol]

177. glucosamine transport (proton symport), periplasmatic
   D-Glucosamine [periplasm] + H+ [periplasm] <=> D-Glucosamine [cytosol] + H+ [cytosol]

178. gamma-butyrobetaine transport, periplasmatic
   gamma-butyrobetaine [cytosol] => gamma-butyrobetaine [periplasm]

179. glycolaldehyde diffusion extracellular to periplasm
   glycolaldehyde [extracellular space] <=> glycolaldehyde [periplasm]

180. Glycoaldehydye reversible transport, periplasmatic
   glycolaldehyde [periplasm] <=> glycolaldehyde [cytosol]

181. D-gluconate diffusion extracellular to periplasm
   D-gluconate [extracellular space] <=> D-gluconate [periplasm]

182. D-gluconate transport via proton symport, reversible, periplasmatic
   D-gluconate [periplasm] + H+ [periplasm] <=> D-gluconate [cytosol] + H+ [cytosol]

183. D-glucuronate diffusion extracellular to periplasm
   D-glucuronate [extracellular space] <=> D-glucuronate [periplasm]

184. glucuronate transport in via proton symport, periplasmatic
   D-glucuronate [periplasm] + H+ [periplasm] <=> D-glucuronate [cytosol] + H+ [cytosol]

185. D-glucose diffusion extracellular to periplasm
   D-glucose [extracellular space] <=> D-glucose [periplasm]

186. D-glucose transport via ABC system, periplasmatic, EC 3.6.3.17
   ATP [cytosol] + D-glucose [periplasm] + H2O [cytosol] => ADP [cytosol] + D-glucose [cytosol] + H+ [cytosol] + phosphate [cytosol]

187. D-glucose transport via PEP:Pyr PTS, periplasmatic
   D-glucose [periplasm] + Phosphoenolpyruvate [cytosol] => D-Glucose 6-phosphate [cytosol] + Pyruvate [cytosol]

188. D-glucose transport in via proton symport, periplasmatic
   D-glucose [periplasm] + H+ [periplasm] => D-glucose [cytosol] + H+ [cytosol]

189. L-glutamine diffusion extracellular to periplasm
   L-glutamine [extracellular space] <=> L-glutamine [periplasm]

190. L-glutamine transport via ABC system, periplasmatic, EC 3.6.3.21
   ATP [cytosol] + L-glutamine [periplasm] + H2O [cytosol] => ADP [cytosol] + L-glutamine [cytosol] + H+ [cytosol] + phosphate [cytosol]

191. L-glutamate diffusion extracellular to periplasm
   L-glutamate [extracellular space] <=> L-glutamate [periplasm]

192. L-glutamate transport via ABC system, periplasmatic, EC 3.6.3.21
   ATP [cytosol] + L-glutamate [periplasm] + H2O [cytosol] => ADP [cytosol] + L-glutamate [cytosol] + H+ [cytosol] + phosphate [cytosol]

193. L-glutamate transport via proton symport, reversible, periplasmatic
   L-glutamate [periplasm] + H+ [periplasm] <=> L-glutamate [cytosol] + H+ [cytosol]

194. Major Facilitator (Mfs) Tcdb:2.A.18.6.3, periplasmatic
   L-glutamate [periplasm] + Sodium [periplasm] => L-glutamate [cytosol] + Sodium [cytosol]

195. Glycyl-L-asparagine diffusion extracellular to periplasm
   Glycyl-L-asparagine [extracellular space] <=> Glycyl-L-asparagine [periplasm]

196. Glycyl-L-asparagine transport via ABC system, periplasmatic
   ATP [cytosol] + Glycyl-L-asparagine [periplasm] + H2O [cytosol] => ADP [cytosol] + Glycyl-L-asparagine [cytosol] + H+ [cytosol] + phosphate [cytosol]

197. Glycyl-L-aspartate diffusion extracellular to periplasm
   Glycyl-L-aspartate [extracellular space] <=> Glycyl-L-aspartate [periplasm]

198. Glycyl-L-aspartate transport via ABC system, periplasmatic
   ATP [cytosol] + Glycyl-L-aspartate [periplasm] + H2O [cytosol] => ADP [cytosol] + Glycyl-L-aspartate [cytosol] + H+ [cytosol] + phosphate [cytosol]

199. glycine betaine diffusion extracellular to periplasm
   glycine betaine [extracellular space] <=> glycine betaine [periplasm]

200. Glycine betaine transport via ABC system, periplasmatic
   ATP [cytosol] + glycine betaine [periplasm] + H2O [cytosol] => ADP [cytosol] + glycine betaine [cytosol] + H+ [cytosol] + phosphate [cytosol]

201. Glycerol 3-phosphate diffusion extracellular to periplasm
   Glycerol 3-phosphate [extracellular space] <=> Glycerol 3-phosphate [periplasm]

202. sn-Glycerol 3-phosphate transport via ABC system, periplasmatic, EC 3.6.3.20
   ATP [cytosol] + Glycerol 3-phosphate [periplasm] + H2O [cytosol] => ADP [cytosol] + Glycerol 3-phosphate [cytosol] + H+ [cytosol] + phosphate [cytosol]

203. glycerol-3-phosphate transport in via proton symport irreversible, periplasmatic
   Glycerol 3-phosphate [periplasm] + H+ [periplasm] => Glycerol 3-phosphate [cytosol] + H+ [cytosol]